One subsystem of 378_genome (pavan-kumar-s/community_modelling), a genome-scale metabolic model of an organism or community that the file does not name: 6 reactions and 2 genes.

1. fumarate reductase, EC 1.3.5.1
   Fumarate + Menaquinol 8 => Succinate + Menaquinone 8  (cytosol)
   Genes: NODE_2_764211_762655 or NODE_3_928107_929939

2. fumarate reductase complex (i.e. FRD, involved in anaerobic respiration, repressed in aerobic respiration), EC 1.3.5.1
   Succinate + Ubiquinone-8 => Fumarate + Ubiquinol-8  (cytosol)
   Genes: NODE_2_764211_762655 or NODE_3_928107_929939

3. fumarate reductase, EC 1.3.5.1
   Fumarate + 2-Demethylmenaquinol 8 => Succinate + 2-Demethylmenaquinone 8  (cytosol)
   Genes: NODE_2_764211_762655 or NODE_3_928107_929939

4. Succinic dehydrogenase, EC 1.3.5.1
   Succinate + Ubiquinone-6 => Fumarate + Ubiquinol-6  (cytosol)
   Genes: NODE_2_764211_762655 or NODE_3_928107_929939

5. succinate dehydrogenase (menaquinol 7:0 proton), EC 1.3.5.1
   Fumarate [cytosol] + mql7 [extracellular space] <=> Succinate [cytosol] + Menaquinone 7 [extracellular space]
   Genes: NODE_2_764211_762655 or NODE_3_928107_929939

6. succinate dehydrogenase (methylmenaquinol 7: 0proton), EC 1.3.5.1
   Fumarate [cytosol] + methymenaquinol 7 [extracellular space] => Succinate [cytosol] + methylmenaquinone 7 [extracellular space]
   Genes: NODE_2_764211_762655 or NODE_3_928107_929939

Subsystem: aerobic respiration I (cytochrome c)